Pathway: Biosynthesis of secondary metabolites - Caenibius sp. WL (part 2 of 2)
KEGG pathway caen01110
Organism: Caenibius sp. WL (Prokaryotes > Bacteria > Alphaproteobacteria > Caenibius)
Genes are placed on KEGG's reference pathway by orthology. The organism may not use every step.
Only part of this genome's gene assignments is listed here.

[Further reactions]
- Canthaxanthin <=> Phoenicoxanthin. Canthaxanthin + 2 Reduced ferredoxin + H+ + Oxygen <=> Phoenicoxanthin + 2 Oxidized ferredoxin + H2O (R07568, EC 1.14.15.24). Catalysed by beta-carotene 3-hydroxylase: K5X80_13435.
- Phoenicoxanthin <=> Astaxanthin. Phoenicoxanthin + 2 Reduced ferredoxin + H+ + Oxygen <=> Astaxanthin + 2 Oxidized ferredoxin + H2O (R07572, EC 1.14.15.24). Catalysed by beta-carotene 3-hydroxylase: K5X80_13435.
- L-Arogenate <=> L-Phenylalanine. L-Arogenate <=> L-Phenylalanine + H2O + CO2 (R00691, EC 4.2.1.51). Catalysed by prephenate dehydratase: K5X80_16510.
- L-Glutamate + L-Cysteine => gamma-L-Glutamyl-L-cysteine. ATP + L-Glutamate + L-Cysteine <=> ADP + Orthophosphate + gamma-L-Glutamyl-L-cysteine (R00894, EC 6.3.2.2). Catalysed by glutamate---cysteine ligase: K5X80_12000.
- trans,trans-Farnesyl diphosphate <=> di-trans,poly-cis-Undecaprenyl diphosphate. trans,trans-Farnesyl diphosphate + 8 Isopentenyl diphosphate <=> di-trans,poly-cis-Undecaprenyl diphosphate + 8 Diphosphate (R06447, EC 2.5.1.31). Catalysed by undecaprenyl diphosphate synthase: uppS (K5X80_11745).
- trans,trans-Farnesyl diphosphate <=> all-trans-Octaprenyl diphosphate. trans,trans-Farnesyl diphosphate + 5 Isopentenyl diphosphate <=> all-trans-Octaprenyl diphosphate + 5 Diphosphate (R09248, EC 2.5.1.90). Catalysed by octaprenyl-diphosphate synthase: K5X80_11850.
- Lanosterol <=> 4,4-Dimethyl-5alpha-cholesta-8,14,24-trien-3beta-ol. Lanosterol + 6 Reduced ferredoxin + 6 H+ + 3 Oxygen <=> 4,4-Dimethyl-5alpha-cholesta-8,14,24-trien-3beta-ol + Formate + 6 Oxidized ferredoxin + 4 H2O (R12323, EC 1.14.15.36). Catalysed by sterol 14alpha-demethylase: K5X80_02775.
- Acyl-carrier protein + Malonyl-CoA <=> Malonyl-[acyl-carrier protein]. Malonyl-CoA + Acyl-carrier protein <=> CoA + Malonyl-[acyl-carrier protein] (R01626, EC 2.3.1.39). Catalysed by [acyl-carrier-protein] S-malonyltransferase: fabD (K5X80_09250).
- Acetyl-CoA <=> Malonyl-CoA. ATP + Acetyl-CoA + HCO3- <=> ADP + Orthophosphate + Malonyl-CoA (R00742, EC 6.4.1.2). Catalysed by acetyl-CoA carboxylase, biotin carboxylase subunit: accC (K5X80_11940); acetyl-CoA carboxylase carboxyl transferase subunit alpha: K5X80_11400; acetyl-CoA carboxylase carboxyl transferase subunit beta: accD (K5X80_09000); acetyl-CoA carboxylase biotin carboxyl carrier protein: accB (K5X80_11935).
- Acetaldehyde <=> Acetate. Acetaldehyde + NAD+ + H2O <=> Acetate + NADH + H+ (R00710, EC 1.2.1.3). Catalysed by aldehyde dehydrogenase (NAD+): K5X80_05215, K5X80_12720.
- Acetate <=> Acetyl-CoA. ATP + Acetate + CoA <=> AMP + Diphosphate + Acetyl-CoA (R00235, EC 6.2.1.1). Catalysed by acetyl-CoA synthetase: acs (K5X80_01715).
- Malonyl-CoA <=> Dodecanoyl-[acyl-carrier protein]. Malonyl-CoA + Acetyl-CoA <=> Dodecanoyl-[acyl-carrier protein] (R11671). Catalysed by 3-oxoacyl-[acyl-carrier protein] reductase: fabG (K5X80_09260), K5X80_12375, K5X80_14640; enoyl-[acyl-carrier protein] reductase I: fabI (K5X80_02045); [acyl-carrier-protein] S-malonyltransferase: fabD.
- L-Aspartate <=> Oxaloacetate. L-Aspartate + 2-Oxoglutarate <=> Oxaloacetate + L-Glutamate (R00355, EC 2.6.1.1). Catalysed by aspartate aminotransferase: K5X80_03210.
- Oxaloacetate <=> Phosphoenolpyruvate. ATP + Oxaloacetate <=> ADP + Phosphoenolpyruvate + CO2 (R00341, EC 4.1.1.49). Catalysed by phosphoenolpyruvate carboxykinase (ATP): K5X80_07515.
- Pyruvate <=> Phosphoenolpyruvate. ATP + Pyruvate <=> ADP + Phosphoenolpyruvate (R00200, EC 2.7.1.40). Catalysed by pyruvate kinase: pyk (K5X80_06255).
- Pyruvate <=> Acetyl-CoA. Pyruvate + CoA + NAD+ <=> Acetyl-CoA + CO2 + NADH + H+ (R00209, EC 1.2.1.104). Catalysed by pyruvate dehydrogenase E1 component subunit alpha: pdhA (K5X80_10055); pyruvate dehydrogenase E1 component subunit beta: K5X80_10060; dihydrolipoyl dehydrogenase: lpdA; pyruvate dehydrogenase E2 component (dihydrolipoyllysine-residue acetyltransferase): K5X80_10300, K5X80_12865.
- Pyruvate <=> Acetyl-CoA. 2 Reduced ferredoxin + Acetyl-CoA + CO2 + 2 H+ <=> 2 Oxidized ferredoxin + Pyruvate + CoA (R01196, EC 1.2.7.11). Catalysed by 2-oxoglutarate/2-oxoacid ferredoxin oxidoreductase subunit alpha: K5X80_09395; 2-oxoglutarate/2-oxoacid ferredoxin oxidoreductase subunit beta: K5X80_09400.
- (S)-4-Hydroxymandelate <=> 4-Hydroxyphenylglyoxylate. (S)-4-Hydroxymandelate + Oxygen <=> 4-Hydroxyphenylglyoxylate + Hydrogen peroxide (R06633, EC 1.1.3.46). Catalysed by 4-hydroxymandelate oxidase: K5X80_04840.
- L-Tyrosine <=> 3-(4-Hydroxyphenyl)pyruvate. L-Tyrosine + 2-Oxoglutarate <=> 3-(4-Hydroxyphenyl)pyruvate + L-Glutamate (R00734, EC 2.6.1.1, 2.6.1.57, 2.6.1.9). Catalysed by aspartate aminotransferase: K5X80_03210; histidinol-phosphate aminotransferase: hisC; aromatic-amino-acid transaminase: K5X80_01700.
- Dimethylallyl diphosphate <=> tRNA containing 6-isopentenyladenosine. Dimethylallyl diphosphate + tRNA adenine <=> Diphosphate + tRNA containing 6-isopentenyladenosine (R01122, EC 2.5.1.75). Catalysed by tRNA dimethylallyltransferase: miaA (K5X80_10905).
- Dimethylallyl diphosphate <=> 1-Hydroxy-2-methyl-2-butenyl 4-diphosphate. Dimethylallyl diphosphate + 2 Oxidized ferredoxin + H2O <=> 1-Hydroxy-2-methyl-2-butenyl 4-diphosphate + 2 Reduced ferredoxin + 2 H+ (R08210, EC 1.17.7.4). Catalysed by 4-hydroxy-3-methylbut-2-en-1-yl diphosphate reductase: ispH.
- Menaquinone <=> Menaquinol. Menaquinone + H+ + NADH <=> Menaquinol + NAD+ (R02964, EC 1.6.5.2). Catalysed by NAD(P)H dehydrogenase (quinone): wrbA (K5X80_06415).
- Phylloquinol <=> Phylloquinone. Phylloquinone + NADH + H+ <=> Phylloquinol + NAD+ (R03816, EC 1.6.5.2). Catalysed by NAD(P)H dehydrogenase (quinone): wrbA.
- Diacetyl <=> (S)-Acetoin. Diacetyl + NADH + H+ <=> (S)-Acetoin + NAD+ (R09078, EC 1.1.1.304). Catalysed by meso-butanediol dehydrogenase / (S,S)-butanediol dehydrogenase / diacetyl reductase: K5X80_01195.
- 2-Oxoglutarate <=> Succinyl-CoA. 2 Reduced ferredoxin + Succinyl-CoA + CO2 + 2 H+ <=> 2 Oxidized ferredoxin + 2-Oxoglutarate + CoA (R01197, EC 1.2.7.11, 1.2.7.3). Catalysed by 2-oxoglutarate/2-oxoacid ferredoxin oxidoreductase subunit alpha: K5X80_09395; 2-oxoglutarate/2-oxoacid ferredoxin oxidoreductase subunit beta: K5X80_09400.
- 2-Oxoglutarate <=> Succinyl-CoA. 2-Oxoglutarate + CoA + NAD+ <=> Succinyl-CoA + CO2 + NADH + H+ (R08549, EC 1.2.1.105). Catalysed by 2-oxoglutarate dehydrogenase E1 component: K5X80_08305; dihydrolipoyl dehydrogenase: lpdA; 2-oxoglutarate dehydrogenase E2 component (dihydrolipoamide succinyltransferase): odhB (K5X80_08300).
- L-Glutamate <=> 2-Oxoglutarate. 2 L-Glutamate + NADP+ <=> L-Glutamine + 2-Oxoglutarate + NADPH + H+ (R00114, EC 1.4.1.13). Catalysed by glutamate synthase (NADPH) large chain: gltB (K5X80_03095); glutamate synthase (NADPH) small chain: K5X80_03090.
- L-Glutamate <=> L-Glutamyl 5-phosphate. ATP + L-Glutamate <=> ADP + L-Glutamyl 5-phosphate (R00239, EC 2.7.2.11). Catalysed by glutamate 5-kinase: proB (K5X80_15065).
- L-Glutamate <=> N-Acetyl-L-glutamate. Acetyl-CoA + L-Glutamate <=> CoA + N-Acetyl-L-glutamate (R00259, EC 2.3.1.1). Catalysed by glutamate N-acetyltransferase / amino-acid N-acetyltransferase: argJ (K5X80_11290).
- N-Acetyl-L-glutamate <=> N-Acetyl-L-glutamate 5-phosphate. ATP + N-Acetyl-L-glutamate <=> ADP + N-Acetyl-L-glutamate 5-phosphate (R02649, EC 2.7.2.8). Catalysed by acetylglutamate kinase: argB (K5X80_03405).
- L-Glutamate + L-Aspartate 4-semialdehyde <=> 2-Oxoglutarate + L-2,4-Diaminobutanoate (R06977, EC 2.6.1.76). Catalysed by diaminobutyrate-2-oxoglutarate transaminase: ectB (K5X80_12595).
- Uroporphyrinogen I <=> Coproporphyrinogen I. Uroporphyrinogen I <=> Coproporphyrinogen I + 4 CO2 (R04972, EC 4.1.1.37). Catalysed by uroporphyrinogen decarboxylase: hemE.
- Heme <=> Heme O. Heme + H2O + trans,trans-Farnesyl diphosphate <=> Heme O + Diphosphate (R07411, EC 2.5.1.141). Catalysed by heme o synthase: K5X80_12150.
- Heme O <=> Heme A. Heme O + H2O + 2 Acceptor <=> Heme A + 2 Reduced acceptor (R07412, EC 1.17.99.9). Catalysed by heme a synthase: K5X80_02440.
- 3-Phospho-D-glycerate <=> 3-Phospho-D-glyceroyl phosphate. ATP + 3-Phospho-D-glycerate <=> ADP + 3-Phospho-D-glyceroyl phosphate (R01512, EC 2.7.2.3). Catalysed by phosphoglycerate kinase: K5X80_11190.
- 3-Phospho-D-glycerate <=> 3-Phosphonooxypyruvate. 3-Phospho-D-glycerate + NAD+ <=> 3-Phosphonooxypyruvate + NADH + H+ (R01513, EC 1.1.1.95). Catalysed by D-3-phosphoglycerate dehydrogenase / 2-oxoglutarate reductase: serA (K5X80_12245).
- L-Serine <=> Pyruvate. L-Serine <=> Pyruvate + Ammonia (R00220, EC 4.3.1.19). Catalysed by threonine dehydratase: K5X80_15285.
- L-Serine <=> O-Phospho-L-serine. O-Phospho-L-serine + H2O <=> L-Serine + Orthophosphate (R00582, EC 3.1.3.3). Catalysed by phosphoserine phosphatase: serB (K5X80_10900).
- O-Phospho-L-serine <=> 3-Phosphonooxypyruvate. O-Phospho-L-serine + 2-Oxoglutarate <=> 3-Phosphonooxypyruvate + L-Glutamate (R04173, EC 2.6.1.52). Catalysed by phosphoserine aminotransferase: K5X80_12250.
- L-Cystathionine <=> L-Homocysteine. L-Cystathionine + H2O <=> L-Homocysteine + Ammonia + Pyruvate (R01286, EC 4.4.1.13). Catalysed by cysteine-S-conjugate beta-lyase: metC (K5X80_15015).
- L-Homocysteine <=> L-Methionine. 5-Methyltetrahydrofolate + L-Homocysteine <=> Tetrahydrofolate + L-Methionine (R00946, EC 2.1.1.13). Catalysed by 5-methyltetrahydrofolate--homocysteine methyltransferase: K5X80_03165, metH (K5X80_03170).
- 2-(2'-Methylthio)ethylmalic acid <=> 3-(2'-Methylthio)ethylmalic acid (R08620, EC 4.2.1.170). Catalysed by 3-isopropylmalate/(R)-2-methylmalate dehydratase large subunit: leuC.
- 2-Oxo-5-methylthiopentanoic acid <=> Homomethionine. 2-Oxo-5-methylthiopentanoic acid + L-Amino acid <=> Homomethionine + 2-Oxo acid (R08622, EC 2.6.1.-). Catalysed by branched-chain amino acid aminotransferase: K5X80_08035.
- 2-Phospho-D-glycerate <=> Phosphoenolpyruvate. 2-Phospho-D-glycerate <=> Phosphoenolpyruvate + H2O (R00658, EC 4.2.1.11). Catalysed by enolase 1/2/3: eno (K5X80_10760).
- 2-Phospho-D-glycerate <=> 3-Phospho-D-glycerate (R01518, EC 5.4.2.11). Catalysed by 2,3-bisphosphoglycerate-dependent phosphoglycerate mutase: gpmA (K5X80_01910).
- Ammonia <=> L-Glutamine. L-Glutamine + H2O <=> L-Glutamate + Ammonia (R00256, EC 3.5.1.2, 6.3.5.5). Catalysed by carbamoyl-phosphate synthase large subunit: carB; carbamoyl-phosphate synthase small subunit: carA; phosphoribosylformylglycinamidine synthase subunit PurQ / glutaminase: purQ (K5X80_06915).
- L-Proline <=> (S)-1-Pyrroline-5-carboxylate. L-Proline + NAD+ <=> (S)-1-Pyrroline-5-carboxylate + NADH + H+ (R01248, EC 1.5.1.2). Catalysed by pyrroline-5-carboxylate reductase: K5X80_15090.
- L-Proline <=> (S)-1-Pyrroline-5-carboxylate. L-Proline + NADP+ <=> (S)-1-Pyrroline-5-carboxylate + NADPH + H+ (R01251, EC 1.5.1.2). Catalysed by pyrroline-5-carboxylate reductase: K5X80_15090.
- L-Proline <=> (S)-1-Pyrroline-5-carboxylate. L-Proline + Quinone <=> (S)-1-Pyrroline-5-carboxylate + Hydroquinone (R01253, EC 1.5.5.2). Catalysed by RHH-type transcriptional regulator, proline utilization regulon repressor / proline dehydrogenase / delta 1-pyrroline-5-carboxylate dehydrogenase: putA (K5X80_04500).
- ATP + Glycerol <=> ADP + sn-Glycerol 3-phosphate (R00847, EC 2.7.1.30). Catalysed by glycerol kinase: glpK (K5X80_15810).
- Links D-Glyceraldehyde and D-Glycerate. D-Glyceraldehyde + NAD+ + H2O <=> D-Glycerate + NADH + H+ (R01752, EC 1.2.1.3). Catalysed by aldehyde dehydrogenase (NAD+): K5X80_05215, K5X80_12720.
- CDP-diacylglycerol <=> Phosphatidylserine. CDP-diacylglycerol + L-Serine <=> CMP + Phosphatidylserine (R01800, EC 2.7.8.8). Catalysed by CDP-diacylglycerol---serine O-phosphatidyltransferase: K5X80_11775.
- Phosphatidylserine <=> Phosphatidylethanolamine. Phosphatidylserine <=> Phosphatidylethanolamine + CO2 (R02055, EC 4.1.1.65). Catalysed by phosphatidylserine decarboxylase: K5X80_11780.
- ADP <=> ATP. ATP + NDP <=> ADP + Nucleoside triphosphate (R00331, EC 2.7.4.6). Catalysed by nucleoside-diphosphate kinase: ndk (K5X80_06825).
- L-Glutamate 5-semialdehyde <=> L-Glutamyl 5-phosphate. L-Glutamate 5-semialdehyde + Orthophosphate + NADP+ <=> L-Glutamyl 5-phosphate + NADPH + H+ (R03313, EC 1.2.1.41). Catalysed by glutamate-5-semialdehyde dehydrogenase: K5X80_02105.
- N-Acetyl-L-glutamate 5-semialdehyde <=> N-Acetyl-L-glutamate 5-phosphate. N-Acetyl-L-glutamate 5-semialdehyde + Orthophosphate + NADP+ <=> N-Acetyl-L-glutamate 5-phosphate + NADPH + H+ (R03443, EC 1.2.1.38). Catalysed by N-acetyl-gamma-glutamyl-phosphate reductase: argC (K5X80_15245).
- L-Ornithine <=> Putrescine. L-Ornithine <=> Putrescine + CO2 (R00670, EC 4.1.1.17). Catalysed by ornithine decarboxylase: K5X80_11525.
- sn-Glycerol 3-phosphate <=> Glycerone phosphate. sn-Glycerol 3-phosphate + NAD+ <=> Glycerone phosphate + NADH + H+ (R00842, EC 1.1.1.94). Catalysed by glycerol-3-phosphate dehydrogenase (NAD(P)+): K5X80_12335.
- sn-Glycerol 3-phosphate <=> Glycerone phosphate. sn-Glycerol 3-phosphate + NADP+ <=> Glycerone phosphate + NADPH + H+ (R00844, EC 1.1.1.94). Catalysed by glycerol-3-phosphate dehydrogenase (NAD(P)+): K5X80_12335.
- sn-Glycerol 3-phosphate <=> Glycerone phosphate. sn-Glycerol 3-phosphate + FAD <=> Glycerone phosphate + FADH2 (R00848, EC 1.1.5.3). Catalysed by glycerol-3-phosphate dehydrogenase: K5X80_03470.
- sn-Glycerol 3-phosphate <=> 1-Acyl-sn-glycerol 3-phosphate. Acyl phosphate + sn-Glycerol 3-phosphate <=> 1-Acyl-sn-glycerol 3-phosphate + Orthophosphate (R12241, EC 2.3.1.275). Catalysed by acyl phosphate:glycerol-3-phosphate acyltransferase: plsY (K5X80_11505).
- D-Ribulose 5-phosphate <=> D-Xylulose 5-phosphate (R01529, EC 5.1.3.1). Catalysed by ribulose-phosphate 3-epimerase: rpe (K5X80_02880).
- 2-Polyprenyl-6-methoxy-1,4-benzoquinone <=> 2-Polyprenyl-3-methyl-6-methoxy-1,4-benzoquinone. 2-Polyprenyl-6-methoxy-1,4-benzoquinone + S-Adenosyl-L-methionine <=> 2-Polyprenyl-3-methyl-6-methoxy-1,4-benzoquinone + S-Adenosyl-L-homocysteine (R08774). Catalysed by demethylmenaquinone methyltransferase / 2-methoxy-6-polyprenyl-1,4-benzoquinol methylase: K5X80_16725.
- 2-Polyprenyl-3-methyl-6-methoxy-1,4-benzoquinone <=> 2-Polyprenyl-3-methyl-5-hydroxy-6-methoxy-1,4-benzoquinone. 2-Polyprenyl-3-methyl-6-methoxy-1,4-benzoquinone + Reduced acceptor + Oxygen <=> 2-Polyprenyl-3-methyl-5-hydroxy-6-methoxy-1,4-benzoquinone + Acceptor + H2O (R08775, EC 1.14.13.-). Catalysed by 3-demethoxyubiquinol 3-hydroxylase: K5X80_02070.
- D-Fructose 6-phosphate <=> D-Fructose 1,6-bisphosphate. ATP + D-Fructose 6-phosphate <=> ADP + D-Fructose 1,6-bisphosphate (R00756, EC 2.7.1.11). Catalysed by 6-phosphofructokinase 2: K5X80_16100.
- D-Fructose 1,6-bisphosphate <=> Glycerone phosphate + D-Glyceraldehyde 3-phosphate (R01068, EC 4.1.2.13). Catalysed by fructose-bisphosphate aldolase, class I: K5X80_11180.
- D-Glyceraldehyde 3-phosphate <=> Glycerone phosphate (R01015, EC 5.3.1.1). Catalysed by triosephosphate isomerase (TIM): tpiA (K5X80_09845).
- D-Glyceraldehyde 3-phosphate <=> 3-Phospho-D-glyceroyl phosphate. D-Glyceraldehyde 3-phosphate + Orthophosphate + NAD+ <=> 3-Phospho-D-glyceroyl phosphate + NADH + H+ (R01061, EC 1.2.1.12). Catalysed by glyceraldehyde 3-phosphate dehydrogenase (phosphorylating): gap (K5X80_11195).
- D-Glyceraldehyde 3-phosphate + D-Fructose 6-phosphate <=> D-Erythrose 4-phosphate + D-Xylulose 5-phosphate. D-Fructose 6-phosphate + D-Glyceraldehyde 3-phosphate <=> D-Erythrose 4-phosphate + D-Xylulose 5-phosphate (R01067, EC 2.2.1.1). Catalysed by transketolase: tkt (K5X80_11200).
- D-Glyceraldehyde 3-phosphate + Sedoheptulose 7-phosphate <=> D-Xylulose 5-phosphate + D-Ribose 5-phosphate. Sedoheptulose 7-phosphate + D-Glyceraldehyde 3-phosphate <=> D-Ribose 5-phosphate + D-Xylulose 5-phosphate (R01641, EC 2.2.1.1). Catalysed by transketolase: tkt.
- D-Ribose 5-phosphate <=> 5-Phospho-alpha-D-ribose 1-diphosphate. ATP + D-Ribose 5-phosphate <=> AMP + 5-Phospho-alpha-D-ribose 1-diphosphate (R01049, EC 2.7.6.1). Catalysed by ribose-phosphate pyrophosphokinase: K5X80_01785.
- D-Ribose 5-phosphate <=> D-Ribulose 5-phosphate (R01056, EC 5.3.1.6). Catalysed by ribose 5-phosphate isomerase B: rpiB (K5X80_10820).
- D-Glyceraldehyde 3-phosphate + Sedoheptulose 7-phosphate <=> D-Erythrose 4-phosphate + D-Fructose 6-phosphate. Sedoheptulose 7-phosphate + D-Glyceraldehyde 3-phosphate <=> D-Erythrose 4-phosphate + D-Fructose 6-phosphate (R08575, EC 2.2.1.2). Catalysed by transaldolase: fsa (K5X80_07740).
- D-Fructose 6-phosphate <=> D-Fructose 1,6-bisphosphate. D-Fructose 1,6-bisphosphate + H2O <=> D-Fructose 6-phosphate + Orthophosphate (R00762, EC 3.1.3.11). Catalysed by fructose-1,6-bisphosphatase II / sedoheptulose-1,7-bisphosphatase: glpX (K5X80_01790).
- 2-Oxoadipate <=> Glutaryl-CoA. 2-Oxoadipate + CoA + NAD+ <=> Glutaryl-CoA + CO2 + NADH + H+ (R01933, EC 1.2.1.-). Catalysed by dihydrolipoyl dehydrogenase: lpdA; 2-oxoglutarate dehydrogenase E2 component (dihydrolipoamide succinyltransferase): odhB.
- Indole <=> L-Tryptophan. L-Serine + Indole <=> L-Tryptophan + H2O (R00674, EC 4.2.1.20). Catalysed by tryptophan synthase alpha chain: trpA; tryptophan synthase beta chain: trpB.
- Shikimate <=> 3-Dehydroshikimate. Shikimate + PQQ <=> 3-Dehydroshikimate + PQQH2 (R02415, EC 1.1.5.8). Catalysed by quinate dehydrogenase (quinone): K5X80_04025.
- Urea <=> Urea-1-carboxylate. ATP + Urea + HCO3- <=> ADP + Orthophosphate + Urea-1-carboxylate (R00774, EC 6.3.4.6). Catalysed by urea/guanidine carboxylase: uca (K5X80_04330).
- Urea-1-carboxylate <=> CO2. Urea-1-carboxylate + H2O <=> 2 CO2 + 2 Ammonia (R00005, EC 3.5.1.54). Catalysed by allophanate hydrolase: atzF (K5X80_04335).
- Agmatine <=> N-Carbamoylputrescine. Agmatine + H2O <=> N-Carbamoylputrescine + Ammonia (R01416, EC 3.5.3.12). Catalysed by agmatine deiminase: K5X80_02975.
- Agmatine <=> N1-[(S)-3-amino-3-carboxypropyl]agmatine. N1-[(S)-3-amino-3-carboxypropyl]agmatine + NADP+ + H2O <=> Agmatine + L-Aspartate 4-semialdehyde + NADPH + H+ (R13291, EC 1.5.1.55). Catalysed by carboxyaminopropylagmatine dehydrogenase: K5X80_11540.
- Propanoyl-CoA <=> (S)-Methylmalonyl-CoA. ATP + Propanoyl-CoA + HCO3- <=> ADP + Orthophosphate + (S)-Methylmalonyl-CoA (R01859, EC 6.4.1.3). Catalysed by propionyl-CoA carboxylase alpha subunit: K5X80_11430; propionyl-CoA carboxylase beta subunit: K5X80_11455.
- Prephenate <=> 3-(4-Hydroxyphenyl)pyruvate. Prephenate + NAD+ <=> 3-(4-Hydroxyphenyl)pyruvate + CO2 + NADH + H+ (R01728, EC 1.3.1.12). Catalysed by cyclohexadieny/prephenate dehydrogenase: K5X80_04875.
- Isocitrate <=> Oxalosuccinate. Isocitrate + NADP+ <=> Oxalosuccinate + NADPH + H+ (R01899, EC 1.1.1.42). Catalysed by isocitrate dehydrogenase: K5X80_08495.
- Oxalosuccinate <=> 2-Oxoglutarate. Oxalosuccinate <=> 2-Oxoglutarate + CO2 (R00268, EC 1.1.1.42). Catalysed by isocitrate dehydrogenase: K5X80_08495.
- (S)-Malate <=> Fumarate. (S)-Malate <=> Fumarate + H2O (R01082, EC 4.2.1.2). Catalysed by fumarate hydratase, class I: K5X80_02400; fumarate hydratase, class II: fumC (K5X80_06520).
- D-Glucose 1-phosphate <=> alpha-D-Glucose 6-phosphate (R00959, EC 5.4.2.2). Catalysed by phosphoglucomutase: K5X80_01395.
- alpha-D-Glucose 6-phosphate <=> beta-D-Glucose 6-phosphate (R02739, EC 5.3.1.9). Catalysed by glucose-6-phosphate isomerase: pgi (K5X80_11470).
- alpha-D-Glucose 6-phosphate <=> beta-D-Fructose 6-phosphate (R02740, EC 5.3.1.9). Catalysed by glucose-6-phosphate isomerase: pgi.
- alpha-D-Glucose 6-phosphate <=> D-Fructose 6-phosphate (R13199, EC 5.3.1.9). Catalysed by glucose-6-phosphate isomerase: pgi.
- D-Glucose 1-phosphate <=> D-Glucose 6-phosphate (R08639, EC 5.4.2.2). Catalysed by phosphoglucomutase: K5X80_01395.
- D-Glucose <=> D-Glucono-1,5-lactone. D-Glucose + Ubiquinone <=> D-Glucono-1,5-lactone + Ubiquinol (R06620, EC 1.1.5.2). Catalysed by quinoprotein glucose dehydrogenase: K5X80_05185, K5X80_05795, K5X80_12430.
- D-Glucose 6-phosphate <=> D-Fructose 6-phosphate (R00771, EC 5.3.1.9). Catalysed by glucose-6-phosphate isomerase: pgi.
- 1D-myo-Inositol 3-phosphate <=> myo-Inositol. 1D-myo-Inositol 3-phosphate + H2O <=> myo-Inositol + Orthophosphate (R01187, EC 3.1.3.25). Catalysed by myo-inositol-1(or 4)-monophosphatase: K5X80_01960, K5X80_11155.
- L-Homoserine <=> O-Succinyl-L-homoserine. Succinyl-CoA + L-Homoserine <=> CoA + O-Succinyl-L-homoserine (R01777, EC 2.3.1.46). Catalysed by homoserine O-acetyltransferase/O-succinyltransferase: K5X80_04885.
- O-Succinyl-L-homoserine <=> Succinate + L-Cystathionine. O-Succinyl-L-homoserine + L-Cysteine <=> L-Cystathionine + Succinate (R03260, EC 2.5.1.48). Catalysed by cystathionine gamma-synthase: metB (K5X80_04745).
- Succinate <=> Succinyl-CoA. ATP + Succinate + CoA <=> ADP + Orthophosphate + Succinyl-CoA (R00405, EC 6.2.1.5). Catalysed by succinyl-CoA synthetase alpha subunit: sucD (K5X80_08310); succinyl-CoA synthetase beta subunit: sucC (K5X80_01965).
- Succinate <=> Fumarate. Quinone + Succinate <=> Hydroquinone + Fumarate (R02164, EC 1.3.5.1). Catalysed by succinate dehydrogenase flavoprotein subunit: sdhA (K5X80_09335); succinate dehydrogenase iron-sulfur subunit: K5X80_09605; succinate dehydrogenase cytochrome b subunit: sdhC (K5X80_09325); succinate dehydrogenase membrane anchor subunit: sdhD (K5X80_09330).
- L-Threonine <=> 2-Oxobutanoate. L-Threonine <=> 2-Oxobutanoate + Ammonia (R00996, EC 4.3.1.19). Catalysed by threonine dehydratase: K5X80_15285.
- Links Echinenone and 3'-Hydroxyechinenone. Echinenone + 2 Reduced ferredoxin + H+ + Oxygen <=> 3'-Hydroxyechinenone + 2 Oxidized ferredoxin + H2O (R07561, EC 1.14.15.24). Catalysed by beta-carotene 3-hydroxylase: K5X80_13435.
- Links 3'-Hydroxyechinenone and Adonixanthin. 3'-Hydroxyechinenone + 2 Reduced ferredoxin + H+ + Oxygen <=> Adonixanthin + 2 Oxidized ferredoxin + H2O (R07569, EC 1.14.15.24). Catalysed by beta-carotene 3-hydroxylase: K5X80_13435.
- Echinenone <=> 3-Hydroxyechinenone. Echinenone + 2 Reduced ferredoxin + H+ + Oxygen <=> 3-Hydroxyechinenone + 2 Oxidized ferredoxin + H2O (R07562, EC 1.14.15.24). Catalysed by beta-carotene 3-hydroxylase: K5X80_13435.
- 3-Hydroxyechinenone <=> Adonixanthin. 3-Hydroxyechinenone + 2 Reduced ferredoxin + H+ + Oxygen <=> Adonixanthin + 2 Oxidized ferredoxin + H2O (R07570, EC 1.14.15.24). Catalysed by beta-carotene 3-hydroxylase: K5X80_13435.
- Penicillin <=> Penicilloic acid. Penicillin + H2O <=> Penicilloic acid (R06363, EC 3.5.2.6). Catalysed by beta-lactamase class A: K5X80_06170, bla (K5X80_16545).
- Fe-coproporphyrin III <=> Coproporphyrin III. Fe-coproporphyrin III + 2 H+ <=> Coproporphyrin III + Fe2+ (R11329, EC 4.99.1.9). Catalysed by protoporphyrin/coproporphyrin ferrochelatase: hemH.
- Aminofructose 6-phosphate <=> Iminoerythrose 4-phosphate. Aminofructose 6-phosphate + D-Ribose 5-phosphate <=> Iminoerythrose 4-phosphate + Sedoheptulose 7-phosphate (R06590, EC 2.2.1.1). Catalysed by transketolase: tkt.
- AMP <=> ADP. ATP + AMP <=> 2 ADP (R00127, EC 2.7.4.3). Catalysed by adenylate kinase: K5X80_08255.
- IMP <=> 1-(5'-Phosphoribosyl)-5-formamido-4-imidazolecarboxamide. IMP + H2O <=> 1-(5'-Phosphoribosyl)-5-formamido-4-imidazolecarboxamide (R01127, EC 3.5.4.10). Catalysed by phosphoribosylaminoimidazolecarboxamide formyltransferase / IMP cyclohydrolase: purH (K5X80_02890).
- IMP <=> Xanthosine 5'-phosphate. IMP + NAD+ + H2O <=> Xanthosine 5'-phosphate + NADH + H+ (R01130, EC 1.1.1.205). Catalysed by IMP dehydrogenase: guaB (K5X80_09370).
- Xanthosine 5'-phosphate <=> Xanthosine. Xanthosine 5'-phosphate + H2O <=> Xanthosine + Orthophosphate (R02719, EC 3.1.3.5). Catalysed by 5'/3'-nucleotidase: surE (K5X80_15730).
- Sulfate <=> Adenylyl sulfate. ATP + Sulfate <=> Diphosphate + Adenylyl sulfate (R00529, EC 2.7.7.4). Catalysed by bifunctional enzyme CysN/CysC: cysN (K5X80_02815); sulfate adenylyltransferase subunit 2: cysD (K5X80_02820).
- L-Asparagine <=> L-Aspartate. ATP + L-Aspartate + L-Glutamine + H2O <=> AMP + Diphosphate + L-Asparagine + L-Glutamate (R00578, EC 6.3.5.4). Catalysed by asparagine synthase (glutamine-hydrolysing): K5X80_09585.
- Ethanol <=> Acetaldehyde. Ethanol + NADP+ <=> Acetaldehyde + NADPH + H+ (R00746, EC 1.1.1.2). Catalysed by alcohol dehydrogenase (NADP+): K5X80_15510.
- Ethanol <=> Acetaldehyde. Ethanol + NAD+ <=> Acetaldehyde + NADH + H+ (R00754, EC 1.1.1.1). Catalysed by alcohol dehydrogenase: K5X80_05590; S-(hydroxymethyl)glutathione dehydrogenase / alcohol dehydrogenase: K5X80_01430.
- 5-Phosphoribosylamine <=> 5-Phospho-alpha-D-ribose 1-diphosphate. 5-Phosphoribosylamine + Diphosphate + L-Glutamate <=> L-Glutamine + 5-Phospho-alpha-D-ribose 1-diphosphate + H2O (R01072, EC 2.4.2.14). Catalysed by amidophosphoribosyltransferase: purF (K5X80_09425).
- L-Leucine <=> 4-Methyl-2-oxopentanoate. L-Leucine + 2-Oxoglutarate <=> 4-Methyl-2-oxopentanoate + L-Glutamate (R01090, EC 2.6.1.42). Catalysed by branched-chain amino acid aminotransferase: K5X80_08035.
- Butanoyl-CoA <=> Crotonoyl-CoA. Butanoyl-CoA + FAD <=> FADH2 + Crotonoyl-CoA (R01175, EC 1.3.8.7). Catalysed by acyl-CoA dehydrogenase: K5X80_00235, K5X80_05665, K5X80_12860.
- Apo-[acyl-carrier protein] <=> Acyl-carrier protein. CoA + Apo-[acyl-carrier protein] <=> Adenosine 3',5'-bisphosphate + Acyl-carrier protein (R01625, EC 2.7.8.7). Catalysed by holo-[acyl-carrier protein] synthase: acpS (K5X80_12175).
- N-Acetylornithine <=> N-Acetyl-L-glutamate 5-semialdehyde. N-Acetylornithine + 2-Oxoglutarate <=> N-Acetyl-L-glutamate 5-semialdehyde + L-Glutamate (R02283, EC 2.6.1.11). Catalysed by acetylornithine/N-succinyldiaminopimelate aminotransferase: K5X80_00485.
- (R,R)-Butane-2,3-diol <=> (R)-Acetoin. (R,R)-Butane-2,3-diol + NAD+ <=> (R)-Acetoin + NADH + H+ (R02946, EC 1.1.1.4). Catalysed by (R,R)-butanediol dehydrogenase / meso-butanediol dehydrogenase / diacetyl reductase: K5X80_05475.
- (S)-3-Hydroxybutanoyl-CoA <=> Crotonoyl-CoA. (S)-3-Hydroxybutanoyl-CoA <=> Crotonoyl-CoA + H2O (R03026, EC 4.2.1.17). Catalysed by enoyl-CoA hydratase: K5X80_15900.
- (S)-2-Methylbutanoyl-CoA <=> 2-Methylbut-2-enoyl-CoA. (S)-2-Methylbutanoyl-CoA + Acceptor <=> 2-Methylbut-2-enoyl-CoA + Reduced acceptor (R03172, EC 1.3.8.7). Catalysed by acyl-CoA dehydrogenase: K5X80_00235, K5X80_05665, K5X80_12860.
- Links (S)-2-Methylbutanoyl-CoA and CoA. (S)-2-Methylbutanoyl-CoA + Enzyme N6-(dihydrolipoyl)lysine <=> CoA + [Dihydrolipoyllysine-residue (2-methylpropanoyl)transferase] S-(2-methylbutanoyl)dihydrolipoyllysine (R03174, EC 2.3.1.168). Catalysed by 2-oxoisovalerate dehydrogenase E2 component (dihydrolipoyl transacylase): K5X80_01245.
- (S,S)-Butane-2,3-diol <=> (S)-Acetoin. (S,S)-Butane-2,3-diol + NAD+ <=> (S)-Acetoin + NADH + H+ (R03707, EC 1.1.1.76). Catalysed by meso-butanediol dehydrogenase / (S,S)-butanediol dehydrogenase / diacetyl reductase: K5X80_01195.
- 5-Phosphoribosylamine <=> 5'-Phosphoribosylglycinamide. ATP + 5-Phosphoribosylamine + Glycine <=> ADP + Orthophosphate + 5'-Phosphoribosylglycinamide (R04144, EC 6.3.4.13). Catalysed by phosphoribosylamine---glycine ligase: purD (K5X80_02520).
- 5'-Phosphoribosylglycinamide <=> 5'-Phosphoribosyl-N-formylglycinamide. 10-Formyltetrahydrofolate + 5'-Phosphoribosylglycinamide <=> Tetrahydrofolate + 5'-Phosphoribosyl-N-formylglycinamide (R04325, EC 2.1.2.2). Catalysed by phosphoribosylglycinamide formyltransferase 1: purN (K5X80_06840).
- 5'-Phosphoribosyl-N-formylglycinamide <=> 2-(Formamido)-N1-(5'-phosphoribosyl)acetamidine. ATP + 5'-Phosphoribosyl-N-formylglycinamide + L-Glutamine + H2O <=> ADP + Orthophosphate + 2-(Formamido)-N1-(5'-phosphoribosyl)acetamidine + L-Glutamate (R04463, EC 6.3.5.3). Catalysed by phosphoribosylformylglycinamidine synthase subunit PurS: purS (K5X80_06920); phosphoribosylformylglycinamidine synthase subunit PurQ / glutaminase: purQ; phosphoribosylformylglycinamidine synthase subunit PurL: purL (K5X80_10895).
- 2-(Formamido)-N1-(5'-phosphoribosyl)acetamidine <=> Aminoimidazole ribotide. ATP + 2-(Formamido)-N1-(5'-phosphoribosyl)acetamidine <=> ADP + Orthophosphate + Aminoimidazole ribotide (R04208, EC 6.3.3.1). Catalysed by phosphoribosylformylglycinamidine cyclo-ligase: purM (K5X80_06845).
- Aminoimidazole ribotide <=> 5-Carboxyamino-1-(5-phospho-D-ribosyl)imidazole. ATP + Aminoimidazole ribotide + HCO3- <=> ADP + Orthophosphate + 5-Carboxyamino-1-(5-phospho-D-ribosyl)imidazole (R07404, EC 6.3.4.18). Catalysed by 5-(carboxyamino)imidazole ribonucleotide synthase: K5X80_01920.
- 5-Carboxyamino-1-(5-phospho-D-ribosyl)imidazole <=> 1-(5-Phospho-D-ribosyl)-5-amino-4-imidazolecarboxylate (R07405, EC 5.4.99.18). Catalysed by 5-(carboxyamino)imidazole ribonucleotide mutase: purE (K5X80_01915).
- 1-(5-Phospho-D-ribosyl)-5-amino-4-imidazolecarboxylate <=> 1-(5'-Phosphoribosyl)-5-amino-4-(N-succinocarboxamide)-imidazole. ATP + 1-(5-Phospho-D-ribosyl)-5-amino-4-imidazolecarboxylate + L-Aspartate <=> ADP + Orthophosphate + 1-(5'-Phosphoribosyl)-5-amino-4-(N-succinocarboxamide)-imidazole (R04591, EC 6.3.2.6). Catalysed by phosphoribosylaminoimidazole-succinocarboxamide synthase: K5X80_06925.
- 1-(5'-Phosphoribosyl)-5-amino-4-(N-succinocarboxamide)-imidazole <=> 1-(5'-Phosphoribosyl)-5-amino-4-imidazolecarboxamide. 1-(5'-Phosphoribosyl)-5-amino-4-(N-succinocarboxamide)-imidazole <=> Fumarate + 1-(5'-Phosphoribosyl)-5-amino-4-imidazolecarboxamide (R04559, EC 4.3.2.2). Catalysed by adenylosuccinate lyase: purB (K5X80_09040).
- 1-(5'-Phosphoribosyl)-5-amino-4-imidazolecarboxamide <=> 1-(5'-Phosphoribosyl)-5-formamido-4-imidazolecarboxamide. 10-Formyltetrahydrofolate + 1-(5'-Phosphoribosyl)-5-amino-4-imidazolecarboxamide <=> Tetrahydrofolate + 1-(5'-Phosphoribosyl)-5-formamido-4-imidazolecarboxamide (R04560, EC 2.1.2.3). Catalysed by phosphoribosylaminoimidazolecarboxamide formyltransferase / IMP cyclohydrolase: purH.
- (2S,3S)-3-Hydroxy-2-methylbutanoyl-CoA <=> 2-Methylbut-2-enoyl-CoA. (2S,3S)-3-Hydroxy-2-methylbutanoyl-CoA <=> 2-Methylbut-2-enoyl-CoA + H2O (R04204, EC 4.2.1.17). Catalysed by enoyl-CoA hydratase: K5X80_15900.
- 2-Octaprenyl-6-methoxy-1,4-benzoquinone <=> 2-Octaprenyl-3-methyl-6-methoxy-1,4-benzoquinone. 2-Octaprenyl-6-methoxy-1,4-benzoquinone + S-Adenosyl-L-methionine <=> 2-Octaprenyl-3-methyl-6-methoxy-1,4-benzoquinone + S-Adenosyl-L-homocysteine (R04990). Catalysed by demethylmenaquinone methyltransferase / 2-methoxy-6-polyprenyl-1,4-benzoquinol methylase: K5X80_16725.
- 2-Octaprenyl-3-methyl-5-hydroxy-6-methoxy-1,4-benzoquinone <=> Ubiquinone-8. 2-Octaprenyl-3-methyl-5-hydroxy-6-methoxy-1,4-benzoquinone + S-Adenosyl-L-methionine <=> Ubiquinone-8 + S-Adenosyl-L-homocysteine (R05614, EC 2.1.1.64). Catalysed by 2-polyprenyl-6-hydroxyphenyl methylase / 3-demethylubiquinone-9 3-methyltransferase: ubiG.
- meso-2,3-Butanediol <=> (S)-Acetoin. meso-2,3-Butanediol + NAD+ <=> (S)-Acetoin + NADH + H+ (R10504, EC 1.1.1.-). Catalysed by (R,R)-butanediol dehydrogenase / meso-butanediol dehydrogenase / diacetyl reductase: K5X80_05475.
- meso-2,3-Butanediol <=> (R)-Acetoin. meso-2,3-Butanediol + NAD+ <=> (R)-Acetoin + NADH + H+ (R10505, EC 1.1.1.-). Catalysed by meso-butanediol dehydrogenase / (S,S)-butanediol dehydrogenase / diacetyl reductase: K5X80_01195.
- UDP-glucose <=> D-Glucose 1-phosphate. UTP + D-Glucose 1-phosphate <=> Diphosphate + UDP-glucose (R00289, EC 2.7.7.9). Catalysed by UTP--glucose-1-phosphate uridylyltransferase: K5X80_03005.
- UDP-glucose <=> alpha,alpha'-Trehalose 6-phosphate. UDP-glucose + alpha-D-Glucose 6-phosphate <=> UDP + alpha,alpha'-Trehalose 6-phosphate (R02737, EC 2.4.1.15). Catalysed by trehalose 6-phosphate synthase: K5X80_12670.
- (S)-3-Methyl-2-oxopentanoic acid + Enzyme N6-(lipoyl)lysine <=> [Dihydrolipoyllysine-residue (2-methylpropanoyl)transferase] S-(2-methylbutanoyl)dihydrolipoyllysine + CO2 (R04225, EC 1.2.4.4). Catalysed by 2-oxoisovalerate dehydrogenase E1 component subunit alpha: K5X80_01255; 2-oxoisovalerate dehydrogenase E1 component subunit beta: K5X80_01250.
- Prephytoene diphosphate <=> all-trans-Phytoene + Diphosphate (R07270, EC 2.5.1.32). Catalysed by 15-cis-phytoene synthase: K5X80_13440.
- Enzyme N6-(dihydrolipoyl)lysine + NAD+ <=> Enzyme N6-(lipoyl)lysine + NADH + H+ (R07618, EC 1.8.1.4). Catalysed by dihydrolipoyl dehydrogenase: lpdA.

[Other genes on the map]
- ppdK (K5X80_10525): pyruvate, phosphate dikinase [K01006; EC 2.7.9.1]
- plsX (K5X80_07810): phosphate acyltransferase PlsX [K03621; EC 2.3.1.274]
- aguB (K5X80_04975): N-carbamoylputrescine amidase [K12251; EC 3.5.1.53]

[Modules complete in this genome]
- Valine/isoleucine biosynthesis, pyruvate => valine / 2-oxobutanoate => isoleucine (M00019)
- Cysteine biosynthesis, serine => cysteine (M00021)
- Shikimate pathway, phosphoenolpyruvate + erythrose-4P => chorismate (M00022)
- Tryptophan biosynthesis, chorismate => tryptophan (M00023)
- Phenylalanine biosynthesis, chorismate => phenylpyruvate => phenylalanine (M00024)
- Histidine biosynthesis, PRPP => histidine (M00026)
- Tyrosine biosynthesis, chorismate => arogenate => tyrosine (M00040)
- Glyoxylate cycle (M00012)
- Threonine biosynthesis, aspartate => homoserine => threonine (M00018)
- Lycopene biosynthesis, geranylgeranyl-PP => lycopene (M00097)
- Leucine biosynthesis, 2-oxoisovalerate => 2-oxoisocaproate (M00432)

[Related pathways]
- Glycolysis / Gluconeogenesis; Citrate cycle (TCA cycle); Pentose phosphate pathway; Ascorbate and aldarate metabolism; Steroid biosynthesis; Ubiquinone and other terpenoid-quinone biosynthesis; Arginine biosynthesis; Purine metabolism; Alanine, aspartate and glutamate metabolism; Glycine, serine and threonine metabolism; Monobactam biosynthesis; Cysteine and methionine metabolism; Valine, leucine and isoleucine degradation; Valine, leucine and isoleucine biosynthesis; Lysine biosynthesis; Carbapenem biosynthesis; Histidine metabolism; Tryptophan metabolism; Phenylalanine, tyrosine and tryptophan biosynthesis; Novobiocin biosynthesis; Cyanoamino acid metabolism; Starch and sucrose metabolism; Streptomycin biosynthesis; Glycerophospholipid metabolism; Glyoxylate and dicarboxylate metabolism; Butanoate metabolism; Riboflavin metabolism; Pantothenate and CoA biosynthesis; Porphyrin metabolism; Terpenoid backbone biosynthesis; Carotenoid biosynthesis; Biosynthesis of various plant secondary metabolites; Biosynthesis of vancomycin group antibiotics
